Path2Models BMID000000142393: Cysteine and methionine metabolism
Organism: Actinoplanes sp. (strain ATCC 31044 / CBS 674.73 / SE50/110)
27 reactions and 23 genes.
The model assigns no subsystems; reactions are grouped by the KEGG pathway of their KEGG reaction, so a group may be only a fragment of its pathway. Arrows are two-way because the pipeline did not curate directions.

1. L-serine hydro-lyase (adding homocysteine; L-cystathionine-forming), EC 4.2.1.22
   H2O + L-cystathionine dizwitterion ⇌ homocysteine zwitterion + L-serine  (intracellular)
   Genes: ACPL_952

2. 5-Methyltetrahydrofolate:L-homocysteine S-methyltransferase, EC 2.1.1.13, 2.1.1.14
   L-methionine zwitterion + (6S)-5,6,7,8-tetrahydrofolate ⇌ homocysteine zwitterion + 5-methyltetrahydrofolate(2-)  (intracellular)
   Genes: ACPL_1947

3. L-cystathionine L-homocysteine-lyase (deaminating; pyruvate-forming), EC 4.4.1.8
   H2O + L-cystathionine dizwitterion ⇌ homocysteine zwitterion + NH4(+) + pyruvate  (intracellular)
   Genes: ACPL_364

4. S-Adenosyl-L-homocysteine hydrolase, EC 3.3.1.1
   S-adenosyl-L-homocysteine + H2O ⇌ homocysteine zwitterion + adenosine  (intracellular)
   Genes: ACPL_623

5. S-Adenosyl-L-methionine:L-homocysteine S-methyltransferase, EC 2.1.1.-, 2.1.1.10
   H(+) + S-adenosyl-L-homocysteine + L-methionine zwitterion ⇌ homocysteine zwitterion + S-adenosyl-L-methionine  (intracellular)
   Genes: ACPL_1947

6. S-adenosyl-L-methionine carboxy-lyase [(5-deoxy-5-adenosyl)(3-aminopropyl)methylsulfonium-forming], EC 4.1.1.50
   H(+) + S-adenosyl-L-methionine ⇌ CO(2) + S-adenosylmethioninaminium  (intracellular)
   Genes: ACPL_1182

7. ATP:L-methionine S-adenosyltransferase, EC 2.5.1.6
   H2O + ATP + L-methionine zwitterion ⇌ diphosphate(3-) + S-adenosyl-L-methionine + phosphate  (intracellular)
   Genes: ACPL_6466

8. S-Adenosyl-L-methionine:DNA (cytosine-5-)-methyltransferase, EC 2.1.1.37
   H(+) + a DNA 5-methylcytosine + S-adenosyl-L-homocysteine ⇌ DNA-Cytosines + S-adenosyl-L-methionine  (intracellular)
   Genes: ACPL_5787

9. Trimethylaminoacetate:L-homosysteine S-methyltransferase, EC 2.1.1.5
   homocysteine zwitterion + betaine ⇌ N,N-dimethylglycine zwitterion + L-methionine zwitterion  (intracellular)
   Genes: ACPL_1947

10. L-methionine methanethiol-lyase (deaminating;2-oxobutanoate-forming), EC 4.4.1.11
   H2O + L-methionine zwitterion ⇌ NH4(+) + 2-oxobutanoate + methanethiol  (intracellular)
   Genes: ACPL_1038

11. L-Cystine L-Cysteine-lyase (deaminating), EC 4.4.1.1, 4.4.1.8
   H2O + L-cystine zwitterion ⇌ NH4(+) + pyruvate + 3-disulfanyl-L-alanine zwitterion  (intracellular)
   Genes: ACPL_364

12. L-Cysteine hydrogen-sulfide-lyase (deaminating; pyruvate-forming), EC 4.1.99.1, 4.4.1.1, 4.4.1.8
   H2O + L-cysteine zwitterion ⇌ H(+) + NH4(+) + pyruvate + hydrogen sulfide  (intracellular)
   Genes: ACPL_364

13. O3-acetyl-L-serine:hydrogen-sulfide 2-amino-2-carboxyethyltransferase, EC 2.5.1.47, 2.5.1.49, 2.5.1.65, 4.2.99.8
   acetate + L-cysteine zwitterion ⇌ O-acetyl-L-serine zwitterion + hydrogen sulfide  (intracellular)
   Genes: ACPL_1000 or ACPL_1167 or ACPL_336 or ACPL_4122

14. O3-Acetyl-L-serine acetate-lyase (adding hydrogen sulfide), EC 2.5.1.47, 2.5.1.48
   H(+) + S-sulfo-L-cysteine + acetate ⇌ trioxidosulfanidosulfate(1-) + O-acetyl-L-serine zwitterion  (intracellular)
   Genes: ACPL_1167

15. 3-Mercaptopyruvate:cyanide sulfurtransferase, EC 2.8.1.2
   pyruvate + trioxidosulfanidosulfate(1-) ⇌ 3-mercaptopyruvate + HSO(3)(-)  (intracellular)
   Genes: ACPL_140 or ACPL_759 or ACPL_7976

16. L-cysteine:2-oxoglutarate aminotransferase, EC 2.6.1.1
   2-oxoglutarate + L-cysteine zwitterion ⇌ 3-mercaptopyruvate + glutamate(1-)  (intracellular)
   Genes: ACPL_6083

17. L-Cysteine:2-oxoglutarate aminotransferase, EC 2.6.1.1, 2.6.1.3
   2-oxoglutarate + L-cysteine zwitterion ⇌ 3-mercaptopyruvate + L-glutamate  (intracellular)
   Genes: ACPL_6083

18. L-cysteate:2-oxoglutarate aminotransferase, EC 2.6.1.1
   2-oxoglutarate + L-cysteate(1-) ⇌ 3-sulfonatopyruvate(2-) + L-glutamate  (intracellular)
   Genes: ACPL_6083

19. 3-sulfino-L-alanine:2-oxoglutarate aminotransferase, EC 2.6.1.-, 2.6.1.1
   2-oxoglutarate + 3-sulfino-L-alanine ⇌ 3-sulfinyl-pyruvate + L-glutamate  (intracellular)
   Genes: ACPL_6083

20. 5-Methyltetrahydropteroyltri-L-glutamate:L-homocysteine S-methyltransferase, EC 2.1.1.14
   homocysteine zwitterion + 5-methyltetrahydropteroyltri-L-glutamate(4-) ⇌ tetrahydropteroyltri-L-glutamate(4-) + L-methionine zwitterion  (intracellular)
   Genes: ACPL_1947

21. L-Serine hydro-lyase, EC 4.3.1.17
   2-aminoacrylic acid + H2O ⇌ L-serine  (intracellular)
   Genes: ACPL_4516

22. ATP:L-aspartate 4-phosphotransferase, EC 2.7.2.4
   ATP + L-aspartate(1-) ⇌ 4-phosphonato-L-aspartic acid(2-) + ADP  (intracellular)
   Genes: ACPL_8122

23. L-Aspartate-4-semialdehyde:NADP+ oxidoreductase (phosphorylating), EC 1.2.1.11
   H(+) + 4-phosphonato-L-aspartic acid(2-) + NADPH ⇌ L-aspartate 4-semialdehyde + NADP(+) + phosphate  (intracellular)
   Genes: ACPL_1558 or ACPL_8121

24. L-Homoserine:NAD+ oxidoreductase, EC 1.1.1.3
   H(+) + NADH(2-) + L-aspartate 4-semialdehyde ⇌ L-homoserine zwitterion + NAD(+)  (intracellular)
   Genes: ACPL_7477

25. L-homoserine:NADP+ oxidoreductase, EC 1.1.1.3
   H(+) + L-aspartate 4-semialdehyde + NADPH ⇌ L-homoserine zwitterion + NADP(+)  (intracellular)
   Genes: ACPL_7477

26. 5-Methylthio-5-deoxy-D-ribose-1-phosphate ketol-isomerase, EC 5.3.1.23
   S-methyl-5-thio-alpha-D-ribose 1-phosphate(2-) ⇌ S-methyl-5-thio-D-ribulose 1-phosphate(2-)  (intracellular)
   Genes: ACPL_8144

27. S-methyl-5'-thioadenosine:phosphate S-methyl-5-thio-alpha-D-ribosyl-transferase, EC 2.4.2.28
   adenine + S-methyl-5-thio-alpha-D-ribose 1-phosphate(2-) ⇌ 5'-S-methyl-5'-thioadenosine + phosphate  (intracellular)
   Genes: ACPL_1119

Genes: ACPL_952, ACPL_8122, ACPL_1558, ACPL_8121, ACPL_7477, ACPL_8144, ACPL_1119, ACPL_1182, ACPL_1947, ACPL_364, ACPL_6466, ACPL_623, ACPL_5787, ACPL_1038, ACPL_1000, ACPL_1167, ACPL_336, ACPL_4122, ACPL_4516, ACPL_6083, ACPL_140, ACPL_759, ACPL_7976